One subsystem of EMBL GEMs Terrisporobacter glycolicus ATCC 14880 DSM 1288, a genome-scale metabolic model of Terrisporobacter glycolicus ATCC 14880 DSM 1288: 11 reactions and 8 genes.
The model file names no subsystems; reactions are grouped by the subsystem or pathway that their identifiers have in BiGG, VMH, KEGG or MetaCyc, so a group may be only a fragment of its pathway.

reaction | equation | compartment | EC | gene rule | PMID
Formimidoyltransferase cyclodeaminase reversible | 2 H+ + 5forthf c -> 5,10-Methenyltetrahydrofolate + Ammonium | cytosol | 4.3.1.4 | - | -
Methenyltetrahydrofolate cyclohydrolase | H2O + 5,10-Methenyltetrahydrofolate <-> 10-Formyltetrahydrofolate + H+ | cytosol | 3.5.4.9 | WP_018592061.1 or WP_018592062.1 or WP_018592155.1 | -
Methylenetetrahydrofolate dehydrogenase (NADP) | 5,10-Methylenetetrahydrofolate + NADP+ <-> 5,10-Methenyltetrahydrofolate + NADPH | cytosol | 1.5.1.5 | WP_018592062.1 or WP_018592155.1 | -
Tetrahydrofolate aminomethyltransferase | H2O + 5,10-Methenyltetrahydrofolate -> 5-Formyltetrahydrofolate + H+ | cytosol | 2.1.2.10 | WP_018589921.1 | -
Aminomethyltransferase | 5-Formyltetrahydrofolate + H+ -> H2O + 5,10-Methenyltetrahydrofolate | cytosol | 2.1.2.10 | WP_018591915.1 | -
5 formethyltetrahydrofolate cyclo ligase | 5-Formyltetrahydrofolate + ATP -> ADP + 5,10-Methenyltetrahydrofolate + Phosphate | cytosol | 6.3.3.2 | WP_018591915.1 | -
5-Formyltetrahydrofolate | 5-Formyltetrahydrofolate + L-Glutamate + H+ -> 5,6,7,8-Tetrahydrofolate + N-Formyl-L-glutamate | cytosol | 2.1.2.5 | WP_018591593.1 | -
Formate-tetrahydrofolate ligase | ATP + Formate + 5,6,7,8-Tetrahydrofolate -> 10-Formyltetrahydrofolate + ADP + Phosphate | cytosol | 6.3.4.3 | WP_018592060.1 | -
Formimidoyltransferase cyclodeaminase | L-Glutamate + 5forthf c <-> H+ + 5,6,7,8-Tetrahydrofolate + N-Formimidoyl-L-glutamate | cytosol | 4.3.1.4 | WP_018591593.1 | -
Glycolaldehyde dehydrogenase | Glycolaldehyde + H2O + NAD+ -> Glycolate + 2 H+ + NADH | cytosol | 1.2.1.21 | - | -
5 10 methylenetetrahydrofolatereductase  NADPH | 2 H+ + 5,10-Methylenetetrahydrofolate + NADPH -> 5-Methyltetrahydrofolate + NADP+ | cytosol | 1.5.1.20 | WP_018591238.1 | -

Genes: WP_018591915.1, WP_018592060.1, WP_018591593.1, WP_018592061.1, WP_018592062.1, WP_018592155.1, WP_018591238.1, WP_018589921.1

Subsystem: Folate Metabolism